Pyrimidine catabolism in Pseudomonas putida KT2440
Subsystem of manoli_sucrose (SBGlab/PROMICON), a genome-scale metabolic model of Pseudomonas putida KT2440. It holds 5 reactions and 5 genes.
The model file names no subsystems; reactions are grouped by the subsystem or pathway that their identifiers have in BiGG, VMH, KEGG or MetaCyc, so a group may be only a fragment of its pathway.

reaction | equation | compartment | EC | gene rule | PMID
dihydropyrimidinase 5 6 dihydrouracil | H2O + 5 6 dihydrouracil => H + N Carbamoyl beta alanine | cytosol | 3.5.2.2 | PP_4036 | -
b ureidopropionase | H2O + 2 H + N Carbamoyl beta alanine => Ammonium + CO2 + beta_Alanine | cytosol | 3.5.1.6 | PP_0614 or PP_4034 | -
dihydropyrimidinase dihydrothymine | H2O + 5 6 Dihydrothymine => H + 3_Ureidoisobutyrate | cytosol | 3.5.2.2 | PP_4036 | -
dihydrouracil dehydrogenase NADP | NADP+ + 5 6 dihydrouracil <=> H + Nicotinamide adenine dinucleotide phosphate reduced + Uracil | cytosol | 1.3.1.2 | PP_4038 and PP_4037 | -
dihydrothymin dehydrogenase NADP | NADP+ + 5 6 Dihydrothymine <=> H + Nicotinamide adenine dinucleotide phosphate reduced + Thymine | cytosol | 1.3.1.2 | PP_4038 and PP_4037 | -